487.517 (emmamglass/Bacterial_Pathogens_GENRE_Database): Vitamin B6 metabolism
Organism: Neisseria meningitidis
13 reactions and 8 genes.
The model file names no subsystems; reactions are grouped by the subsystem or pathway that their identifiers have in BiGG, VMH, KEGG or MetaCyc, so a group may be only a fragment of its pathway.
The model names genes by KEGG entries, such as nme:NMB1640. These are probably homologs, not this organism's own genes.

1. O-Phospho-4-hydroxy-L-threonine:2-oxoglutarate aminotransferase, EC 2.6.1.52
   4-(Phosphonooxy)-threonine + 2-Oxoglutarate <-> 2-Oxo-3-hydroxy-4-phosphobutanoate + L-Glutamate  (cytosol)
   Genes: nme:NMB1640

2. R07456
   Pyridoxal phosphate + L-Glutamate -> L-Glutamine + Glyceraldehyde3-phosphate + D-Ribulose5-phosphate  (cytosol)
   Genes: cef:CE1779

3. 4-phospho-D-erythronate:NAD+ 2-oxidoreductase, EC 1.1.1.290
   NAD + 4-Phosphoerythronate <-> 2-Oxo-3-hydroxy-4-phosphobutanoate + NADH + H+  (cytosol)

4. O-Phospho-4-hydroxy-L-threonine phospho-lyase (adding water), EC 4.2.3.1
   H2O + 4-(Phosphonooxy)-threonine -> 4-Hydroxy-L-threonine + Phosphate  (cytosol)
   Genes: nmw:NMAA_0976

5. 1.4.3.5 (Plastidal)
   Pyridoxamine phosphate + H2O + O2 -> NH3 + Pyridoxal phosphate + H2O2  (cytosol)
   Genes: mpli:E1742_13285 or nmp:NMBB_1506

6. Pyridoxine:oxygen oxidoreductase (deaminating), EC 1.1.3.12, 1.4.3.5
   Pyridoxol + O2 -> Pyridoxal + H2O2  (cytosol)
   Genes: mpli:E1742_13285 or nmp:NMBB_1506

7. Pyridoxamine:oxygen oxidoreductase (deaminating), EC 1.4.3.5
   PM + H2O + O2 -> NH3 + H2O2 + Pyridoxal  (cytosol)
   Genes: mpli:E1742_13285 or nmp:NMBB_1506

8. NAD-dependent threonine 4-phosphate dehydrogenase, EC 1.1.1.262
   NAD + 4-(Phosphonooxy)-threonine <-> 2-Amino-3-oxo-4-phosphonooxybutyrate + NADH + H+  (cytosol)
   Genes: nma:NMA0072

9. rxn05116
   H+ + 2-Amino-3-oxo-4-phosphonooxybutyrate -> CO2 + 3-Amino-2-oxopropyl phosphate  (cytosol)
   Genes: nma:NMA0072

10. pyridoxine 5'-phosphate synthase, EC 2.6.99.2
   3-Amino-2-oxopropyl phosphate + 1-deoxy-D-xylulose5-phosphate -> 2 H2O + Phosphate + H+ + Pyridoxine phosphate  (cytosol)
   Genes: nma:NMA2037 or ctt:CtCNB1_0984

11. 1.4.3.5 (Plastidal)
   Pyridoxine phosphate + O2 -> Pyridoxal phosphate + H2O2  (cytosol)
   Genes: mpli:E1742_13285 or nmp:NMBB_1506

12. Atp:Pyridoxine 5'-Phosphotransferase, EC 2.7.1.-, 2.7.1.35
   ATP + Pyridoxol <-> ADP + H+ + Pyridoxine phosphate  (cytosol)

13. D-erythrose 4-phosphate:NAD+ oxidoreductase, EC 1.2.1.72
   H2O + NAD + D-Erythrose4-phosphate <-> 4-Phosphoerythronate + NADH + 2 H+  (cytosol)

Genes: nme:NMB1640, nmw:NMAA_0976, mpli:E1742_13285, nmp:NMBB_1506, cef:CE1779, nma:NMA2037, ctt:CtCNB1_0984, nma:NMA0072